reconC (gabrielatof/MCF7-Fn-MetabolicModel): Urea cycle
Organism: Homo sapiens
11 reactions and 7 genes.

1. arginase (m) (ARGNm), EC 3.5.3.1
   H2O + L-argininium(1+) -> Urea + ornithine  (mitochondrion)
   Genes: ARG2 [HGNC:664]
   Evidence: PMID 9144563

2. ornithine carbamoyltransferase, irreversible (OCBTm), EC 2.1.3.3
   ornithine + carbamoyl phosphate(2-) -> H+ + phosphate + L-citrulline  (mitochondrion)
   Genes: OTC [HGNC:8512]
   Evidence: PMID 12538786, 6372096

3. ornithine transaminase reversible (m) (ORNTArm), EC 2.6.1.13
   2-oxoglutarate(2-) + ornithine <-> L-glutamate(1-) + L-glutamic 5-semialdehyde  (mitochondrion)
   Genes: OAT [HGNC:8091]
   Evidence: PMID 9514741
   Note: kh 1/7/03 SAB m

4. L-Glutamate 5-semialdehyde:NAD+ oxidoreductase Arginine and proline metabolism EC:1.5.1.12 (r0074)
   H2O + NAD(1-) + L-glutamic 5-semialdehyde <-> 2 H+ + NADH(2-) + L-glutamate(1-)  (mitochondrion)
   Genes: ALDH4A1 [HGNC:406]
   Evidence: PMID 1286669, 2211729

5. Urea transport via diffusion (UREAtm)
   Urea [cytoplasm] <-> Urea [mitochondrion]
   Genes: AQP9 [HGNC:643]
   Evidence: PMID 12096044, 16126913, 9733774

6. Sarcosine dehydrogenase (m) (SARDHm), EC 1.5.99.2
   FAD + sarcosine + (6S)-5,6,7,8-tetrahydrofolate(2-) -> FADH2(2-) + glycine + (6R)-5,10-methylenetetrahydrofolate(2-)  (mitochondrion)
   Genes: SARDH [HGNC:10536]
   Evidence: PMID 10444331
   Note: SAB EC # is questionable overall reaction is questionable

7. Carbon-dioxide:ammonia ligase (ADP-forming,carbamate-phosphorylating) Urea cycle and metabolism of amino groups / Nitrogen metabolism EC:6.3.4.16 (r0034)
   H2O + CO2 + 2 ATP(4-) + ammonium -> 3 H+ + 2 ADP(3-) + phosphate + carbamoyl phosphate(2-)  (mitochondrion)
   Evidence: PMID 15897806, 175068, 2893372, 3886433, 4347313, 7248316

8. L-Glutamine:pyruvate aminotransferase Glutamate metabolism EC:2.6.1.15 (r0156)
   pyruvate + L-glutamine -> L-alanine + 2-oxoglutaramate  (cytoplasm)
   Evidence: PMID 12850267, 1296212, 3003500, 4762917, 4797019, 4822504, 5059882

9. 2-Oxoglutaramate amidohydrolase Glutamate metabolism EC:3.5.1.3 (r0085)
   H2O + 2-oxoglutaramate -> ammonium + 2-oxoglutarate(2-)  (cytoplasm)
   Genes: NIT2 [HGNC:29878]
   Evidence: PMID 3003502, 319948, 4436326, 5114531, 894284

10. L-Glutamine:pyruvate aminotransferase Glutamate metabolism EC:2.6.1.15 (r0157)
   pyruvate + L-glutamine -> L-alanine + 2-oxoglutaramate  (mitochondrion)
   Evidence: PMID 12850267, 1296212, 3003500, 4762917, 4797019, 4822504, 5059882

11. 2-Oxoglutaramate amidohydrolase Glutamate metabolism EC:3.5.1.3 (r0086)
   H2O + 2-oxoglutaramate -> 2-oxoglutarate(2-) + ammonium  (mitochondrion)
   Genes: NIT2 [HGNC:29878]
   Evidence: PMID 3003502, 319948, 4436326, 5114531, 894284

Genes: ARG2, OTC, OAT, SARDH, ALDH4A1, NIT2, AQP9